Cardiolipin Biosynthesis CL(18:0/22:5(7Z,10Z,13Z,16Z,19Z)/22:6(4Z,7Z,10Z,13Z,16Z,19Z)/22:5(7Z,10Z,13Z,16Z,19Z)) (SMP0078576, PW079592)

Organism: Bos taurus
Category: Metabolic

Summary:
Cardiolipin (CL) is an important component of the inner mitochondrial membrane where it constitutes about 20% of the total lipid composition. It is essential for the optimal function of numerous enzymes that are involved in mitochondrial energy metabolism. (Wikipedia) Cardiolipin biosynthesis occurs mainly in the mitochondria, but there also exists an alternative synthesis route for CDP-diacylglycerol that takes place in the endoplasmic reticulum. This second route may supplement this pathway. All membrane-localized enzymes are coloured dark green in the image. First, dihydroxyacetone phosphate (or glycerone phosphate) from glycolysis is used by the cytosolic enzyme glycerol-3-phosphate dehydrogenase [NAD(+)] to synthesize sn-glycerol 3-phosphate. Second, the mitochondrial outer membrane enzyme glycerol-3-phosphate acyltransferase esterifies an acyl-group to the sn-1 position of sn-glycerol 3-phosphate to form 1-acyl-sn-glycerol 3-phosphate (lysophosphatidic acid or LPA). Third, the enzyme 1-acyl-sn-glycerol-3-phosphate acyltransferase converts LPA into phosphatidic acid (PA or 1,2-diacyl-sn-glycerol 3-phosphate) by esterifying an acyl-group to the sn-2 position of the glycerol backbone. PA is then transferred to the inner mitochondrial membrane to continue cardiolipin synthesis. Fourth, magnesium-dependent phosphatidate cytidylyltransferase catalyzes the conversion of PA into CDP-diacylglycerol. Fifth, CDP-diacylglycerol--glycerol-3-phosphate 3-phosphatidyltransferase synthesizes phosphatidylglycerophosphate (PGP). Sixth, phosphatidylglycerophosphatase and protein-tyrosine phosphatase dephosphorylates PGP to form phosphatidylglycerol (PG). Last, cardiolipin synthase catalyzes the synthesis of cardiolipin by transferring a phosphatidyl group from a second CDP-diacylglycerol to PG. It requires a divalent metal cation cofactor.

Steps:
1. NADH + Dihydroxyacetone phosphate + Hydrogen Ion => NAD + Glycerol 3-phosphate; catalyst: Glycerol-3-phosphate dehydrogenase [NAD(+)], cytoplasmic (GPD1)
2. Stearoyl-CoA + Glycerol 3-phosphate => Coenzyme A + LPA(18:0/0:0); catalyst: Dihydroxyacetone phosphate acyltransferase (GNPAT)
3. Clupanodonoyl-CoA + LPA(18:0/0:0) => Coenzyme A + PA(18:0/22:5(7Z,10Z,13Z,16Z,19Z)); catalyst: 1-acyl-sn-glycerol-3-phosphate acyltransferase delta (AGPAT4)
4. Transport: PA(18:0/22:5(7Z,10Z,13Z,16Z,19Z)) [Mitochondrial Outer Membrane] => PA(18:0/22:5(7Z,10Z,13Z,16Z,19Z)) [Mitochondrial Inner Membrane]
5. PA(18:0/22:5(7Z,10Z,13Z,16Z,19Z)) + Cytidine triphosphate => CDP-DG(18:0/22:5(7Z,10Z,13Z,16Z,19Z)) + Pyrophosphate; catalyst: Phosphatidate cytidylyltransferase 2 (CDS2); EC 2.7.7.41
6. CDP-DG(18:0/22:5(7Z,10Z,13Z,16Z,19Z)) + Glycerol 3-phosphate => Cytidine monophosphate + PGP(18:0/22:5(7Z,10Z,13Z,16Z,19Z)); catalyst: CDP-diacylglycerol--glycerol-3-phosphate 3-phosphatidyltransferase, mitochondrial (PGS1); EC 2.7.8.5
7. Water + PGP(18:0/22:5(7Z,10Z,13Z,16Z,19Z)) => PG(18:0/22:5(7Z,10Z,13Z,16Z,19Z)) + Phosphate; catalyst: Protein tyrosine phosphatase, mitochondrial 1 (PTPMT1)
8. PG(18:0/22:5(7Z,10Z,13Z,16Z,19Z)) + CDP-DG(22:6(4Z,7Z,10Z,13Z,16Z,19Z)/22:5(7Z,10Z,13Z,16Z,19Z)) => Cytidine monophosphate + CL(18:0/22:5(7Z,10Z,13Z,16Z,19Z)/22:6(4Z,7Z,10Z,13Z,16Z,19Z)/22:5(7Z,10Z,13Z,16Z,19Z)); catalyst: CRLS1 protein (CRLS1)

Linked pathways:
Glycolysis via Dihydroxyacetone phosphate

Proteins:
Glycerol-3-phosphate dehydrogenase [NAD(+)], cytoplasmic (GPD1, Q5EA88); Phosphatidate cytidylyltransferase 2 (CDS2, A0JNC1); Dihydroxyacetone phosphate acyltransferase (GNPAT, A4IF87); CDP-diacylglycerol--glycerol-3-phosphate 3-phosphatidyltransferase, mitochondrial (PGS1, Q2KJ28); CRLS1 protein (CRLS1, A5PJS7); Protein tyrosine phosphatase, mitochondrial 1 (PTPMT1, Q2NKZ7); 1-acyl-sn-glycerol-3-phosphate acyltransferase delta (AGPAT4, Q5E9R2)

Metabolites:
CDP-DG(18:0/22:5(7Z,10Z,13Z,16Z,19Z)); CDP-DG(22:6(4Z,7Z,10Z,13Z,16Z,19Z)/22:5(7Z,10Z,13Z,16Z,19Z)); CL(18:0/22:5(7Z,10Z,13Z,16Z,19Z)/22:6(4Z,7Z,10Z,13Z,16Z,19Z)/22:5(7Z,10Z,13Z,16Z,19Z)); Clupanodonoyl-CoA; Coenzyme A; Cytidine monophosphate; Cytidine triphosphate; Dihydroxyacetone phosphate; Glycerol 3-phosphate; Hydrogen Ion; LPA(18:0/0:0); NAD; NADH; PA(18:0/22:5(7Z,10Z,13Z,16Z,19Z)); PG(18:0/22:5(7Z,10Z,13Z,16Z,19Z)); PGP(18:0/22:5(7Z,10Z,13Z,16Z,19Z)); Phosphate; Pyrophosphate; Stearoyl-CoA; Water